One subsystem of Path2Models BMID000000140739, a genome-scale metabolic model of Koribacter versatilis (strain Ellin345): 4 reactions and 2 genes.
The model assigns no subsystems; reactions are grouped by the KEGG pathway of their KEGG reaction, so a group may be only a fragment of its pathway. Arrows are two-way because the pipeline did not curate directions.

1. R08827
   H(+) + H2O + Dopaxanthin <-> Betalamic acid + L-dopa zwitterion  (intracellular)

2. R08825
   H(+) + H2O + Portulacaxanthin II <-> Betalamic acid + L-tyrosine zwitterion  (intracellular)

3. R08835
   H(+) + Miraxanthin-V + H2O <-> dopamine + Betalamic acid  (intracellular)

4. 3,4-Dihydroxy-L-phenylalanine carboxy-lyase, EC 4.1.1.25, 4.1.1.28
   H(+) + L-dopa zwitterion <-> CO(2) + dopamine  (intracellular)
   Genes: Acid345_2160 or MetaCyc_GHL8_2181_MONOMER

Subsystem: Betalain biosynthesis